One subsystem of EMBL GEMs Pirellula staleyi DSM 6068, a genome-scale metabolic model of Pirellula staleyi DSM 6068: 6 reactions and 3 genes.
The model file names no subsystems; reactions are grouped by the subsystem or pathway that their identifiers have in BiGG, VMH, KEGG or MetaCyc, so a group may be only a fragment of its pathway.

1. Lysine oxygenase, EC 1.13.12.2
   L-Lysine + O2 → CO2 + H+ + H2O + 5-Aminopentanamide  (cytosol)

2. APENTAMAH, EC 3.5.1.30
   H2O + 5-Aminopentanamide → 5-Aminopentanoate + Ammonia  (cytosol)
   Genes: WP_012911796.1

3. 5-aminopentanoate:2-oxoglutarate aminotransferase, EC 2.6.1.48
   2-Oxoglutarate + 5-Aminopentanoate ⇌ L-Glutamate + 5-Oxopentanoate  (cytosol)

4. Glutarate-semialdehyde:NAD+ oxidoreductase, EC 1.2.1.20
   H2O + Nicotinamide adenine dinucleotide + 5-Oxopentanoate → 2 H+ + Nicotinamide adenine dinucleotide - reduced + Glutarate  (cytosol)

5. Glutaryl-CoA synthetase, EC 6.2.1.6
   ATP + Coenzyme A + Glutarate → ADP + Phosphate + Glutaryl-CoA  (cytosol)
   Genes: WP_012913231.1

6. Glutaryl-CoA dehydrogenase (citosol), EC 1.3.99.7
   Flavin adenine dinucleotide oxidized + H+ + Glutaryl-CoA → Crotonoyl-CoA + CO2 + Flavin adenine dinucleotide reduced  (cytosol)
   Genes: WP_012909939.1

Subsystem: Lysine metabolism